AGORA 1.03 Bacteroides stercoris ATCC 43183: Pyrimidine catabolism
Organism: Bacteroides stercoris ATCC 43183
9 reactions and 7 genes.

- dCMP + H2O + H+ <=> dUMP + Ammonium in the cytosol. DCMP Deaminase (EC 3.5.4.12), encoded by 449673.7.peg.3158.
- dUMP + H2O => Deoxyuridine + phosphate in the cytosol. 5-Nucleotidase (dUMP) (EC 3.1.3.5, 3.1.3.89), encoded by 449673.7.peg.1738 or 449673.7.peg.2965 or (449673.7.peg.380 and 449673.7.peg.381).
- dUTP + H2O => dUMP + H+ + Diphosphate in the cytosol. DUTP Diphosphatase (EC 3.6.1.-, 3.6.1.23, 3.6.1.9), encoded by 449673.7.peg.2254.
- H2O + UMP => phosphate + Uridine in the cytosol. 5-Nucleotidase (UMP) (EC 3.1.3.5), encoded by 449673.7.peg.1738 or (449673.7.peg.380 and 449673.7.peg.381).
- dCMP + H2O => Deoxycytidine + phosphate in the cytosol. 5-Nucleotidase (dCMP) (EC 3.1.3.5, 3.1.3.89), encoded by 449673.7.peg.1738 or (449673.7.peg.380 and 449673.7.peg.381).
- Deoxycytidine + H2O + H+ => Deoxyuridine + Ammonium in the cytosol. Deoxycytidine Deaminase (EC 3.5.4.5), encoded by 449673.7.peg.711.
- CMP + H2O => Cytidine + phosphate in the cytosol. 5-Nucleotidase (CMP) (EC 3.1.3.5, 3.1.3.91), encoded by 449673.7.peg.1738 or (449673.7.peg.380 and 449673.7.peg.381).
- Cytidine + H2O + H+ => Ammonium + Uridine in the cytosol. Cytidine Deaminase (EC 3.5.4.5), encoded by 449673.7.peg.711.
- dTMP + H2O => phosphate + Thymidine in the cytosol. 5-Nucleotidase (dTMP) (EC 3.1.3.35, 3.1.3.5, 3.1.3.89), encoded by 449673.7.peg.1738 or (449673.7.peg.380 and 449673.7.peg.381).

Genes: 449673.7.peg.711, 449673.7.peg.3158, 449673.7.peg.2254, 449673.7.peg.1738, 449673.7.peg.2965, 449673.7.peg.380, 449673.7.peg.381